KBase model GCF_000092565.1: Oxidative Phosphorylation
Organism: Leptospira interrogans serovar Lai str. 56601
7 reactions and 8 genes.
The model file names no subsystems; reactions are grouped by the subsystem or pathway that their identifiers have in BiGG, VMH, KEGG or MetaCyc, so a group may be only a fragment of its pathway.

1. succinate dehyrdogenase
   FADH2 + Ubiquinone-8 → FAD + H+ + Ubiquinol-8  (cytosol)
   Genes: LA_1897 and LA_1896

2. quinone reductase, EC 1.6.5.2, 1.6.5.3
   NADH + H+ + 2-Demethylmenaquinone 8 → NAD + 2-Demethylmenaquinol 8  (cytosol)
   Genes: LB_036

3. NAD(P) transhydrogenase, EC 1.6.1.1
   NADH [cytosol] + NADP [cytosol] + 2 H+ [extracellular space] ⇌ NAD [cytosol] + NADPH [cytosol] + 2 H+ [cytosol]
   Genes: LA_0335 and LA_0334 and LA_0052

4. lactate oxidation, EC 1.1.2.3
   L-Lactate + Ubiquinone-8 → Pyruvate + Ubiquinol-8  (cytosol)
   Genes: LA_1488

5. NADH dehydrogenase (menaquinone-8 & 0 protons), EC 1.6.5.3
   NADH + H+ + Menaquinone 8 → NAD + Menaquinol 8  (cytosol)
   Genes: LB_036

6. cytochrome oxidase bd (menaquinol-8: 2 protons)
   0.5 O2 [cytosol] + 2 H+ [cytosol] + Menaquinol 8 [cytosol] → H2O [cytosol] + 2 H+ [extracellular space] + Menaquinone 8 [cytosol]
   Genes: LA_1898

7. L-Lactate dehydrogenase (menaquinone), EC 1.1.2.3
   L-Lactate + Menaquinone 8 → Pyruvate + Menaquinol 8  (cytosol)
   Genes: LA_1488

Genes: LA_1897, LA_1896, LB_036, LA_0335, LA_0334, LA_0052, LA_1488, LA_1898